One subsystem of lane122s000542_bin.1.s (franciscozorrilla/soil_auxo), a genome-scale metabolic model of an organism or community that the file does not name: 5 reactions and 3 genes.
The model file names no subsystems; reactions are grouped by the subsystem or pathway that their identifiers have in BiGG, VMH, KEGG or MetaCyc, so a group may be only a fragment of its pathway.

1. L-alanine transaminase, EC 2.6.1.2
   2-Oxoglutarate + L-Alanine <-> L-Glutamate + Pyruvate  (cytosol)
   Genes: NODE_6_length_236960_cov_146_078786_123

2. Aspartate transaminase, EC 2.6.1.1
   2-Oxoglutarate + L-Aspartate <-> L-Glutamate + Oxaloacetate  (cytosol)
   Genes: NODE_12_length_97434_cov_187_317070_52

3. L-aspartate oxidase, EC 1.4.3.16, 1.4.3.2
   L-Aspartate + H2O + O2 -> Hydrogen peroxide + Ammonium + Oxaloacetate  (cytosol)
   Genes: NODE_6_length_236960_cov_146_078786_145

4. Alanine racemase, EC 5.1.1.1
   L-Alanine <-> D-Alanine  (cytosol)

5. Asparagine synthetase, EC 6.3.1.1, 6.3.5.4
   L-Aspartate + ATP + Ammonium -> AMP + L-Asparagine + H+ + Diphosphate  (cytosol)

Subsystem: Alanine and Aspartate Metabolism